# O-Antigen repeat unit biosynthesis - Mycobacterium marinum E11
KEGG pathway mmae00542
Organism: Mycobacterium marinum E11 (Prokaryotes > Bacteria > Actinomycetota > Mycobacterium)
Projected from a reference pathway through KEGG orthologs, so not all of it need apply to this organism.
Only part of this genome's gene assignments is listed here.
Class: Metabolism > Glycan biosynthesis and metabolism

O-antigen is a repetitive glycan polymer synthesized as the most variable part in the lipopolysaccharide (LPS) biosynthesis (map00541). Structural diversity of O-antigen repeat units results from genetic diversity as summarized here for completely sequenced Escherichia coli genomes, many of which are for pathogenic strains.

Genes:
  rfe (MMARE11_39050): UDP-GlcNAc:undecaprenyl-phosphate/decaprenyl-phosphate GlcNAc-1-phosphate transferase [K02851; EC 2.7.8.33, 2.7.8.35]
